A KEGG organism pathway
Organism: Glutamicibacter arilaitensis (Prokaryotes > Bacteria > Actinomycetota > Glutamicibacter) (part 2 of 2)
Derived from the reference map by orthology, which does not show that the pathway is active here.

Further reactions:
- Oxaloacetate <=> Phosphoenolpyruvate. GTP + Oxaloacetate <=> GDP + Phosphoenolpyruvate + CO2 (R00431, EC 4.1.1.32). Catalysed by phosphoenolpyruvate carboxykinase (GTP): pckG (AARI_05030).
- Oxaloacetate <=> Phosphoenolpyruvate. ITP + Oxaloacetate <=> IDP + Phosphoenolpyruvate + CO2 (R00726, EC 4.1.1.32). Catalysed by phosphoenolpyruvate carboxykinase (GTP): pckG.
- L-Glutamate <=> L-Glutamine. 2 L-Glutamate + NADP+ <=> L-Glutamine + 2-Oxoglutarate + NADPH + H+ (R00114, EC 1.4.1.13). Catalysed by glutamate synthase (NADPH) large chain: gltB; glutamate synthase (NADPH) small chain: gltD.
- L-Glutamate <=> 2-Oxoglutarate. L-Glutamate + NAD+ + H2O <=> 2-Oxoglutarate + Ammonia + NADH + H+ (R00243, EC 1.4.1.2). Catalysed by glutamate dehydrogenase: gdh (AARI_20900).
- 2-Oxoglutarate <=> Succinyl-CoA. 2-Oxoglutarate + CoA + NAD+ <=> Succinyl-CoA + CO2 + NADH + H+ (R08549, EC 1.2.1.105). Catalysed by dihydrolipoyl dehydrogenase: lpdA; multifunctional 2-oxoglutarate metabolism enzyme: sucA (AARI_12350).
- 4-Aminobutanoate <=> Succinate semialdehyde. 4-Aminobutanoate + 2-Oxoglutarate <=> Succinate semialdehyde + L-Glutamate (R01648, EC 2.6.1.19). Catalysed by 4-aminobutyrate aminotransferase / (S)-3-amino-2-methylpropionate transaminase / 5-aminovalerate transaminase: gabT.
- L-Glutamate <=> L-Glutamyl-tRNA(Glu). tRNA(Glu) + L-Glutamate + ATP <=> L-Glutamyl-tRNA(Glu) + Diphosphate + AMP (R05578, EC 6.1.1.17). Catalysed by glutamyl-tRNA synthetase: AARI_03190, gltX (AARI_14300).
- L-Glutamyl-tRNA(Glu) <=> (S)-4-Amino-5-oxopentanoate. L-Glutamyl-tRNA(Glu) + NADPH + H+ <=> (S)-4-Amino-5-oxopentanoate + tRNA(Glu) + NADP+ (R04109, EC 1.2.1.70). Catalysed by glutamyl-tRNA reductase: hemA (AARI_21510).
- (S)-4-Amino-5-oxopentanoate <=> 5-Aminolevulinate. 5-Aminolevulinate <=> (S)-4-Amino-5-oxopentanoate (R02272, EC 5.4.3.8). Catalysed by glutamate-1-semialdehyde 2,1-aminomutase: hemL (AARI_21430).
- 5-Aminolevulinate <=> Porphobilinogen. 2 5-Aminolevulinate <=> Porphobilinogen + 2 H2O (R00036, EC 4.2.1.24). Catalysed by porphobilinogen synthase: hemB (AARI_21440).
- Porphobilinogen <=> Hydroxymethylbilane. 4 Porphobilinogen + H2O <=> Hydroxymethylbilane + 4 Ammonia (R00084, EC 2.5.1.61). Catalysed by hydroxymethylbilane synthase: hemC (AARI_21460).
- Hydroxymethylbilane <=> Uroporphyrinogen III. Hydroxymethylbilane <=> Uroporphyrinogen III + H2O (R03165, EC 4.2.1.75). Catalysed by uroporphyrinogen-III synthase: hemD (AARI_21450), hemD (AARI_27370).
- Uroporphyrinogen III <=> Precorrin 2. 2 S-Adenosyl-L-methionine + Uroporphyrinogen III <=> 2 S-Adenosyl-L-homocysteine + Precorrin 2 (R03194, EC 2.1.1.107). Catalysed by uroporphyrin-III C-methyltransferase: cobA (AARI_18360), cobA (AARI_27360).
- Isocitrate <=> Glyoxylate. Isocitrate <=> Succinate + Glyoxylate (R00479, EC 4.1.3.1). Catalysed by isocitrate/methylisocitrate lyase: aceA.
- 3-Phospho-D-glycerate <=> 3-Phosphonooxypyruvate. 3-Phospho-D-glycerate + NAD+ <=> 3-Phosphonooxypyruvate + NADH + H+ (R01513, EC 1.1.1.95). Catalysed by D-3-phosphoglycerate dehydrogenase / 2-oxoglutarate reductase: serA (AARI_14060).
- D-Fructose 6-phosphate <=> D-Fructose 1,6-bisphosphate. Diphosphate + D-Fructose 6-phosphate <=> Orthophosphate + D-Fructose 1,6-bisphosphate (R00764, EC 2.7.1.90). Catalysed by ATP-dependent phosphofructokinase / diphosphate-dependent phosphofructokinase: pfkA.
- D-Ribose 5-phosphate <=> 5-Phospho-alpha-D-ribose 1-diphosphate. ATP + D-Ribose 5-phosphate <=> AMP + 5-Phospho-alpha-D-ribose 1-diphosphate (R01049, EC 2.7.6.1). Catalysed by ribose-phosphate pyrophosphokinase: prs (AARI_07970).
- L-Serine <=> O-Acetyl-L-serine. L-Serine + Acetyl-CoA <=> O-Acetyl-L-serine + CoA (R00586, EC 2.3.1.30). Catalysed by serine O-acetyltransferase: cysE (AARI_15620).
- Hydrogen sulfide + O-Acetyl-L-serine <=> Acetate + L-Cysteine. O-Acetyl-L-serine + Hydrogen sulfide <=> L-Cysteine + Acetate (R00897, EC 2.5.1.47). Catalysed by cysteine synthase: cysK (AARI_15630), AARI_17900.
- L-Serine <=> 5,10-Methylenetetrahydromethanopterin. L-Serine + 5,6,7,8-Tetrahydromethanopterin <=> 5,10-Methylenetetrahydromethanopterin + Glycine + H2O (R09099, EC 2.1.2.1). Catalysed by glycine hydroxymethyltransferase: glyA.
- 2-Phospho-D-glycerate <=> 3-Phospho-D-glycerate (R01518, EC 5.4.2.11). Catalysed by 2,3-bisphosphoglycerate-dependent phosphoglycerate mutase: gpmA (AARI_05230).
- alpha-D-Glucose 6-phosphate <=> beta-D-Fructose 6-phosphate (R02740, EC 5.3.1.9). Catalysed by glucose-6-phosphate isomerase: pgi.
- Maleylpyruvate <=> 3-Fumarylpyruvate (R03868, EC 5.2.1.4). Catalysed by maleylpyruvate isomerase: AARI_11530, AARI_33270.
- Phenol <=> Catechol. Phenol + Oxygen + NADPH + H+ <=> Catechol + NADP+ + H2O (R00815, EC 1.14.13.7). Catalysed by phenol 2-monooxygenase (NADPH): AARI_11920, 1.14.13.- (AARI_30840).
- 3,4-Dihydroxybenzoate <=> 3-Carboxy-cis,cis-muconate. 3,4-Dihydroxybenzoate + Oxygen <=> 3-Carboxy-cis,cis-muconate (R01631, EC 1.13.11.3). Catalysed by protocatechuate 3,4-dioxygenase, alpha subunit: pcaG (AARI_04400); protocatechuate 3,4-dioxygenase, beta subunit: pcaH (AARI_04410).
- 4-Hydroxybenzoate <=> 3,4-Dihydroxybenzoate. 4-Hydroxybenzoate + Oxygen + NADPH + H+ <=> 3,4-Dihydroxybenzoate + NADP+ + H2O (R01298, EC 1.14.13.2). Catalysed by p-hydroxybenzoate 3-monooxygenase: pobA (AARI_04420).
- 2,3-Dihydroxytoluene <=> 2-Hydroxy-6-keto-2,4-heptadienoate. 2,3-Dihydroxytoluene + Oxygen <=> 2-Hydroxy-6-keto-2,4-heptadienoate (R04089, EC 1.13.11.2). Catalysed by catechol 2,3-dioxygenase: AARI_14960.
- 3-Cresol <=> 2,3-Dihydroxytoluene. 3-Cresol + Oxygen + NADPH + H+ <=> 2,3-Dihydroxytoluene + NADP+ + H2O (R03566, EC 1.14.13.7). Catalysed by phenol 2-monooxygenase (NADPH): AARI_11920, 1.14.13.-.
- D-Gluconic acid <=> 6-Phospho-D-gluconate. ATP + D-Gluconic acid <=> ADP + 6-Phospho-D-gluconate (R01737, EC 2.7.1.12). Catalysed by gluconokinase: gntK (AARI_01600), AARI_15480.
- L-Aspartate 4-semialdehyde <=> (2S,4S)-4-Hydroxy-2,3,4,5-tetrahydrodipicolinate. L-Aspartate 4-semialdehyde + Pyruvate <=> (2S,4S)-4-Hydroxy-2,3,4,5-tetrahydrodipicolinate + H2O (R10147, EC 4.3.3.7). Catalysed by 4-hydroxy-tetrahydrodipicolinate synthase: dapA (AARI_10800), AARI_16100.
- L-2,4-Diaminobutanoate <=> 1,3-Diaminopropane. L-2,4-Diaminobutanoate <=> 1,3-Diaminopropane + CO2 (R07650, EC 4.1.1.86). Catalysed by L-2,4-diaminobutyrate decarboxylase: AARI_09570.
- 2-Oxohept-3-enedioate <=> 2,4-Dihydroxyhept-2-enedioate. 2-Oxohept-3-enedioate + H2O <=> 2,4-Dihydroxyhept-2-enedioate (R04132, EC 4.2.1.-). Catalysed by 2-oxo-hept-3-ene-1,7-dioate hydratase: hpcG (AARI_06160).
- 3-Oxopimeloyl-CoA <=> Glutaryl-CoA. 3-Oxopimeloyl-CoA + CoA <=> Glutaryl-CoA + Acetyl-CoA (R05586, EC 2.3.1.16). Catalysed by acetyl-CoA acyltransferase: fadA.
- Xanthine <=> Urate. Xanthine + NAD+ + H2O <=> Urate + NADH + H+ (R02103, EC 1.17.1.4). Catalysed by xanthine dehydrogenase small subunit: xdhA (AARI_28800); xanthine dehydrogenase large subunit: xdhB (AARI_28790).
- Urate <=> 5-Hydroxyisourate. Urate + Oxygen + H2O <=> 5-Hydroxyisourate + Hydrogen peroxide (R02106, EC 1.7.3.3). Catalysed by urate oxidase: AARI_33710.
- 5-Hydroxyisourate <=> 5-Hydroxy-2-oxo-4-ureido-2,5-dihydro-1H-imidazole-5-carboxylate. 5-Hydroxyisourate + H2O <=> 5-Hydroxy-2-oxo-4-ureido-2,5-dihydro-1H-imidazole-5-carboxylate (R06601, EC 3.5.2.17). Catalysed by 5-hydroxyisourate hydrolase: AARI_33720.
- 5-Hydroxy-2-oxo-4-ureido-2,5-dihydro-1H-imidazole-5-carboxylate <=> (S)-Allantoin. 5-Hydroxy-2-oxo-4-ureido-2,5-dihydro-1H-imidazole-5-carboxylate <=> (S)-Allantoin + CO2 (R06604, EC 4.1.1.97). Catalysed by 2-oxo-4-hydroxy-4-carboxy-5-ureidoimidazoline decarboxylase: AARI_33730.
- (S)-Allantoin <=> Allantoate. (S)-Allantoin + H2O <=> Allantoate (R02425, EC 3.5.2.5). Catalysed by allantoinase: allB (AARI_32330).
- Ammonia <=> L-Glutamine. ATP + L-Glutamate + Ammonia <=> ADP + Orthophosphate + L-Glutamine (R00253, EC 6.3.1.2). Catalysed by glutamine synthetase: glnA (AARI_20350), glnA (AARI_20580).
- (S)-Ureidoglycine <=> (S)-Ureidoglycolate. (S)-Ureidoglycine + H2O <=> (S)-Ureidoglycolate + Ammonia (R05554, EC 3.5.3.26). Catalysed by (S)-ureidoglycine aminohydrolase: AARI_33410.
- (S)-Allantoin <=> (R)(-)-Allantoin (R03925, EC 5.1.99.3). Catalysed by allantoin racemase: hyuE (AARI_32390).
- 1,3,7-Trimethyluric acid <=> 3,6,8-Trimethylallantoin. 1,3,7-Trimethyluric acid + Oxygen + 2 H2O <=> 3,6,8-Trimethylallantoin + CO2 + Hydrogen peroxide (R07981, EC 1.7.3.3). Catalysed by urate oxidase: AARI_33710.
- Acrylic acid <=> Acrylamide. Acrylic acid + Ammonia <=> Acrylamide + H2O (R05551, EC 3.5.1.4). Catalysed by amidase: AARI_00670.
- 3'-Phosphoadenylyl sulfate <=> Adenylyl sulfate. 3'-Phosphoadenylyl sulfate + H2O <=> Adenylyl sulfate + Orthophosphate (R00508, EC 3.1.3.7). Catalysed by 3'(2'), 5'-bisphosphate nucleotidase: cysQ (AARI_14010).
- O-Succinyl-L-homoserine + Hydrogen sulfide <=> L-Homocysteine + Succinate (R01288, EC 2.5.1.48). Catalysed by cystathionine gamma-synthase: metB (AARI_05210), metB (AARI_07010), metB (AARI_24010).
- 3-Oxoadipate <=> 3-Oxoadipyl-CoA. Succinyl-CoA + 3-Oxoadipate <=> Succinate + 3-Oxoadipyl-CoA (R02990, EC 2.8.3.6). Catalysed by 3-oxoadipate CoA-transferase, alpha subunit: pcaI (AARI_04460); 3-oxoadipate CoA-transferase, beta subunit: pcaJ (AARI_04470).
- Thiosulfate <=> Sulfite. Thiosulfate + Cyanide ion <=> Sulfite + Thiocyanate (R01931, EC 2.8.1.1). Catalysed by thiosulfate/3-mercaptopyruvate sulfurtransferase: AARI_12440, AARI_19740.
- D-Glucose 1-phosphate <=> UDP-glucose. UTP + D-Glucose 1-phosphate <=> Diphosphate + UDP-glucose (R00289, EC 2.7.7.9). Catalysed by UTP--glucose-1-phosphate uridylyltransferase: galU (AARI_14490).
- UDP-glucose <=> UDP-glucuronate. UDP-glucose + H2O + 2 NAD+ <=> UDP-glucuronate + 2 NADH + 2 H+ (R00286, EC 1.1.1.22). Catalysed by UDPglucose 6-dehydrogenase: AARI_23120.
- O-Phospho-L-serine <=> L-Serine. O-Phospho-L-serine + H2O <=> L-Serine + Orthophosphate (R00582, EC 3.1.3.3). Catalysed by phosphoserine phosphatase: serB (AARI_15970).
- (R)-Lactate <=> Pyruvate. (R)-Lactate + NAD+ <=> Pyruvate + NADH + H+ (R00704, EC 1.1.1.28). Catalysed by D-lactate dehydrogenase (quinone): dld (AARI_22340).
- Ethanol <=> Acetaldehyde. Ethanol + NADP+ <=> Acetaldehyde + NADPH + H+ (R00746, EC 1.1.1.2). Catalysed by alcohol dehydrogenase (NADP+): AARI_10630.
- Ethanol <=> Acetaldehyde. Ethanol + NAD+ <=> Acetaldehyde + NADH + H+ (R00754, EC 1.1.1.1). Catalysed by alcohol dehydrogenase, propanol-preferring: AARI_01380.
- D-Fructose 1-phosphate <=> Glycerone phosphate. D-Fructose 1-phosphate <=> Glycerone phosphate + D-Glyceraldehyde (R02568, EC 4.1.2.13). Catalysed by fructose-bisphosphate aldolase, class II: fba.
- D-Glucose 1-phosphate <=> alpha-D-Glucose. D-Glucose 1-phosphate + H2O <=> alpha-D-Glucose + Orthophosphate (R00947, EC 3.1.3.10). Catalysed by glucose-1-phosphatase: AARI_29260.
- alpha-D-Glucose <=> beta-D-Glucose (R01602, EC 5.1.3.3). Catalysed by aldose 1-epimerase: AARI_33620.
- beta-D-Glucose <=> beta-D-Glucose 6-phosphate. Polyphosphate + beta-D-Glucose <=> Polyphosphate + beta-D-Glucose 6-phosphate (R02187, EC 2.7.1.63). Catalysed by polyphosphate glucokinase: ppgK (AARI_27030).
- alpha-D-Glucose <=> alpha-D-Glucose 6-phosphate. Polyphosphate + alpha-D-Glucose <=> Polyphosphate + alpha-D-Glucose 6-phosphate (R02189, EC 2.7.1.63). Catalysed by polyphosphate glucokinase: ppgK.
- D-Glucose 1-phosphate <=> alpha-D-Glucose 6-phosphate (R00959, EC 5.4.2.2). Catalysed by phosphoglucomutase: pgm (AARI_00640).
- L-Homoserine <=> O-Phospho-L-homoserine. ATP + L-Homoserine <=> ADP + O-Phospho-L-homoserine (R01771, EC 2.7.1.39). Catalysed by homoserine kinase: thrB (AARI_12610).
- O-Phospho-L-homoserine <=> L-Threonine. O-Phospho-L-homoserine + H2O <=> L-Threonine + Orthophosphate (R01466, EC 4.2.3.1). Catalysed by threonine synthase: thrC (AARI_12600).
- L-Threonine <=> Glycine. L-Threonine <=> Glycine + Acetaldehyde (R00751, EC 4.1.2.48). Catalysed by threonine aldolase: AARI_19820.
- L-Homoserine <=> L-Aspartate 4-semialdehyde. L-Homoserine + NAD+ <=> L-Aspartate 4-semialdehyde + NADH + H+ (R01773, EC 1.1.1.3). Catalysed by homoserine dehydrogenase: thrA (AARI_12590).
- L-Homoserine <=> L-Aspartate 4-semialdehyde. L-Homoserine + NADP+ <=> L-Aspartate 4-semialdehyde + NADPH + H+ (R01775, EC 1.1.1.3). Catalysed by homoserine dehydrogenase: thrA.
- L-Homoserine <=> O-Succinyl-L-homoserine. Succinyl-CoA + L-Homoserine <=> CoA + O-Succinyl-L-homoserine (R01777, EC 2.3.1.46). Catalysed by homoserine O-acetyltransferase/O-succinyltransferase: metX (AARI_09190).
- N-Succinyl-LL-2,6-diaminoheptanedioate <=> LL-2,6-Diaminoheptanedioate. N-Succinyl-LL-2,6-diaminoheptanedioate + H2O <=> Succinate + LL-2,6-Diaminoheptanedioate (R02734, EC 3.5.1.18). Catalysed by succinyl-diaminopimelate desuccinylase: dapE (AARI_21730).
- LL-2,6-Diaminoheptanedioate <=> meso-2,6-Diaminoheptanedioate (R02735, EC 5.1.1.7). Catalysed by diaminopimelate epimerase: dapF (AARI_11050).
- meso-2,6-Diaminoheptanedioate <=> L-Lysine. meso-2,6-Diaminoheptanedioate <=> L-Lysine + CO2 (R00451, EC 4.1.1.20). Catalysed by diaminopimelate decarboxylase: lysA (AARI_12580).
- 2-Carboxy-2,5-dihydro-5-oxofuran-2-acetate <=> 3-Carboxy-cis,cis-muconate (R03307, EC 5.5.1.2). Catalysed by 3-carboxy-cis,cis-muconate cycloisomerase: pcaB (AARI_04390).
- 2-Carboxy-2,5-dihydro-5-oxofuran-2-acetate <=> 2-Oxo-2,3-dihydrofuran-5-acetate. 2-Carboxy-2,5-dihydro-5-oxofuran-2-acetate <=> 2-Oxo-2,3-dihydrofuran-5-acetate + CO2 (R03470, EC 4.1.1.44). Catalysed by 4-carboxymuconolactone decarboxylase: pcaC (AARI_04370).
- D-Allose 6-phosphate <=> D-Allulose 6-phosphate (R09030, EC 5.3.1.6). Catalysed by ribose 5-phosphate isomerase B: rpi.
- 7-Methyl-3-oxo-6-octenoyl-CoA <=> 5-Methylhex-4-enoyl-CoA + Acetyl-CoA. 7-Methyl-3-oxo-6-octenoyl-CoA + CoA <=> 5-Methylhex-4-enoyl-CoA + Acetyl-CoA (R08091, EC 2.3.1.16). Catalysed by acetyl-CoA acyltransferase: fadA.
- 5-Methyl-3-oxo-4-hexenoyl-CoA <=> 3-Methylcrotonyl-CoA. 5-Methyl-3-oxo-4-hexenoyl-CoA + CoA <=> 3-Methylcrotonyl-CoA + Acetyl-CoA (R08095, EC 2.3.1.16). Catalysed by acetyl-CoA acyltransferase: fadA.
- O-Phospho-L-serine <=> 3-Phosphonooxypyruvate. O-Phospho-L-serine + 2-Oxoglutarate <=> 3-Phosphonooxypyruvate + L-Glutamate (R04173, EC 2.6.1.52). Catalysed by phosphoserine aminotransferase: serC (AARI_05600).
- 2,3,4,5-Tetrahydrodipicolinate <=> (2S,4S)-4-Hydroxy-2,3,4,5-tetrahydrodipicolinate. 2,3,4,5-Tetrahydrodipicolinate + NAD+ + H2O <=> (2S,4S)-4-Hydroxy-2,3,4,5-tetrahydrodipicolinate + NADH + H+ (R04198, EC 1.17.1.8). Catalysed by 4-hydroxy-tetrahydrodipicolinate reductase: dapB (AARI_10770).
- 2,3,4,5-Tetrahydrodipicolinate <=> (2S,4S)-4-Hydroxy-2,3,4,5-tetrahydrodipicolinate. 2,3,4,5-Tetrahydrodipicolinate + NADP+ + H2O <=> (2S,4S)-4-Hydroxy-2,3,4,5-tetrahydrodipicolinate + NADPH + H+ (R04199, EC 1.17.1.8). Catalysed by 4-hydroxy-tetrahydrodipicolinate reductase: dapB.
- 2,3,4,5-Tetrahydrodipicolinate <=> N-Succinyl-2-L-amino-6-oxoheptanedioate. Succinyl-CoA + 2,3,4,5-Tetrahydrodipicolinate + H2O <=> CoA + N-Succinyl-2-L-amino-6-oxoheptanedioate (R04365, EC 2.3.1.117). Catalysed by 2,3,4,5-tetrahydropyridine-2,6-dicarboxylate N-succinyltransferase: dapD (AARI_21740).
- N-Succinyl-LL-2,6-diaminoheptanedioate <=> N-Succinyl-2-L-amino-6-oxoheptanedioate. N-Succinyl-LL-2,6-diaminoheptanedioate + 2-Oxoglutarate <=> N-Succinyl-2-L-amino-6-oxoheptanedioate + L-Glutamate (R04475, EC 2.6.1.17). Catalysed by acetylornithine/N-succinyldiaminopimelate aminotransferase: argD (AARI_11470); N-succinyldiaminopimelate aminotransferase: AARI_14470.
- 3-Sulfocatechol <=> 2-Hydroxymuconate. 3-Sulfocatechol + Oxygen + H2O <=> 2-Hydroxymuconate + Sulfite (R07795, EC 1.13.11.2). Catalysed by catechol 2,3-dioxygenase: AARI_14960.
- Chloroacetaldehyde <=> Chloroacetic acid. Chloroacetaldehyde + NAD+ + H2O <=> Chloroacetic acid + NADH + H+ (R05286, EC 1.2.1.3). Catalysed by aldehyde dehydrogenase (NAD+): AARI_00620, AARI_07370.
- trans-3-Chloro-2-propene-1-ol <=> trans-3-Chloroallyl aldehyde. trans-3-Chloro-2-propene-1-ol + NAD+ <=> trans-3-Chloroallyl aldehyde + NADH + H+ (R05233, EC 1.1.1.1). Catalysed by alcohol dehydrogenase, propanol-preferring: AARI_01380.
- trans-3-Chloroallyl aldehyde <=> trans-3-Chloroacrylic acid. trans-3-Chloroallyl aldehyde + H2O <=> trans-3-Chloroacrylic acid + 2 H+ (R05237, EC 1.2.1.3). Catalysed by aldehyde dehydrogenase (NAD+): AARI_00620, AARI_07370.
- cis-3-Chloro-2-propene-1-ol <=> cis-3-Chloroallyl aldehyde. cis-3-Chloro-2-propene-1-ol + NAD+ <=> cis-3-Chloroallyl aldehyde + NADH + H+ (R05234, EC 1.1.1.1). Catalysed by alcohol dehydrogenase, propanol-preferring: AARI_01380.
- cis-3-Chloroallyl aldehyde <=> cis-3-Chloroacrylic acid. cis-3-Chloroallyl aldehyde + H2O <=> cis-3-Chloroacrylic acid + 2 H+ (R05238, EC 1.2.1.3). Catalysed by aldehyde dehydrogenase (NAD+): AARI_00620, AARI_07370.
- 3-Vinylcatechol <=> 2-Hydroxy-6-oxoocta-2,4,7-trienoate. 3-Vinylcatechol + Oxygen <=> 2-Hydroxy-6-oxoocta-2,4,7-trienoate (R05404, EC 1.13.11.2). Catalysed by catechol 2,3-dioxygenase: AARI_14960.
- Benzoylacetyl-CoA <=> Benzoyl-CoA. Benzoylacetyl-CoA + CoA <=> Benzoyl-CoA + Acetyl-CoA (R05506, EC 2.3.1.16). Catalysed by acetyl-CoA acyltransferase: fadA.
- Phenylpropanoate <=> cis-3-(Carboxy-ethyl)-3,5-cyclo-hexadiene-1,2-diol. Phenylpropanoate + Oxygen + NADH + H+ <=> cis-3-(Carboxy-ethyl)-3,5-cyclo-hexadiene-1,2-diol + NAD+ (R06782, EC 1.14.12.19). Catalysed by 3-phenylpropionate/trans-cinnamate dioxygenase ferredoxin reductase component: AARI_27120, AARI_27900; 3-phenylpropionate/trans-cinnamate dioxygenase ferredoxin component: hcaC.
- 4-Chlorocatechol <=> 3-Chloro-cis,cis-muconate. 4-Chlorocatechol + Oxygen <=> 3-Chloro-cis,cis-muconate (R04258, EC 1.13.11.1). Catalysed by catechol 1,2-dioxygenase: catA.
- 4-Chlorocatechol <=> 5-Chloro-2-hydroxymuconic semialdehyde. 4-Chlorocatechol + Oxygen <=> 5-Chloro-2-hydroxymuconic semialdehyde (R05406, EC 1.13.11.2). Catalysed by catechol 2,3-dioxygenase: AARI_14960.
- Trimethylamine N-oxide <=> Trimethylamine. Trimethylamine + NADPH + H+ + Oxygen <=> Trimethylamine N-oxide + NADP+ + H2O (R05623, EC 1.14.13.148). Catalysed by trimethylamine monooxygenase: AARI_10490.
- 1-Hydroxymethylnaphthalene <=> 1-Naphthaldehyde. 1-Hydroxymethylnaphthalene + NAD+ <=> 1-Naphthaldehyde + NADH + H+ (R06917, EC 1.1.1.1). Catalysed by alcohol dehydrogenase, propanol-preferring: AARI_01380.
- (2-Naphthyl)methanol <=> 2-Naphthaldehyde. (2-Naphthyl)methanol + NAD+ <=> 2-Naphthaldehyde + NADH + H+ (R06927, EC 1.1.1.1). Catalysed by alcohol dehydrogenase, propanol-preferring: AARI_01380.
- 2-Phenylacetamide <=> Phenylacetic acid. 2-Phenylacetamide + H2O <=> Phenylacetic acid + Ammonia (R02540, EC 3.5.1.4). Catalysed by amidase: AARI_00670.
- Benzamide <=> Benzoate. Benzamide + H2O <=> Benzoate + Ammonia (R05590, EC 3.5.1.4). Catalysed by amidase: AARI_00670.
- Trinitrotoluene <=> 4-Hydroxylamino-2,6-dinitrotoluene. Trinitrotoluene + 2 NADPH + 2 H+ <=> 4-Hydroxylamino-2,6-dinitrotoluene + 2 NADP+ + H2O (R08014, EC 1.-.-.-). Catalysed by N-ethylmaleimide reductase: AARI_31640.
- Trinitrotoluene <=> 4-Hydroxylamino-2,6-dinitrotoluene. Trinitrotoluene + 2 NADH + 2 H+ <=> 4-Hydroxylamino-2,6-dinitrotoluene + 2 NAD+ + H2O (R08017, EC 1.-.-.-). Catalysed by N-ethylmaleimide reductase: AARI_31640.
- Trinitrotoluene <=> 2-Hydroxylamino-4,6-dinitrotoluene. Trinitrotoluene + 2 NADH + 2 H+ <=> 2-Hydroxylamino-4,6-dinitrotoluene + 2 NAD+ + H2O (R08042, EC 1.-.-.-). Catalysed by N-ethylmaleimide reductase: AARI_31640.
- Links (R)-(+)-Citronellal and Citronellate. (R)-(+)-Citronellal + NAD+ + H2O <=> Citronellate + NADH + H+ (R08087, EC 1.2.1.-). Catalysed by citronellol/citronellal dehydrogenase: AARI_08570.
- Links (S)-(-)-Citronellal and Citronellate. (S)-(-)-Citronellal + NAD+ + H2O <=> Citronellate + NADH + H+ (R08096, EC 1.2.1.-). Catalysed by citronellol/citronellal dehydrogenase: AARI_08570.
- 3-Fluorocatechol <=> 2-Fluoro-cis,cis-muconate. 3-Fluorocatechol + Oxygen <=> 2-Fluoro-cis,cis-muconate (R08114, EC 1.13.11.1). Catalysed by catechol 1,2-dioxygenase: catA.
- 4-Fluorocatechol <=> 3-Fluoro-cis,cis-muconate. 4-Fluorocatechol + Oxygen <=> 3-Fluoro-cis,cis-muconate (R08115, EC 1.13.11.1). Catalysed by catechol 1,2-dioxygenase: catA.
- Tetrachlorocatechol <=> Tetrachloro-cis,cis-muconate. Tetrachlorocatechol + Oxygen <=> Tetrachloro-cis,cis-muconate (R09134, EC 1.13.11.1). Catalysed by catechol 1,2-dioxygenase: catA.
- Links beta-Citronellol and (R)-(+)-Citronellal. beta-Citronellol + NAD+ <=> (R)-(+)-Citronellal + NADH + H+ (R10125, EC 1.1.1.-). Catalysed by citronellol/citronellal dehydrogenase: AARI_08570.
- Links (-)-Citronellol and (S)-(-)-Citronellal. (-)-Citronellol + NAD+ <=> (S)-(-)-Citronellal + NADH + H+ (R10126, EC 1.1.1.-). Catalysed by citronellol/citronellal dehydrogenase: AARI_08570.
- Methanesulfonic acid <=> Sulfite. Methanesulfonic acid + Reduced FMN + Oxygen <=> FMN + Sulfite + H2O + Formaldehyde (R10206, EC 1.14.14.34, 1.14.14.5). Catalysed by FMN reductase: AARI_06150.
- 3,24-Dioxocholest-4-en-26-oyl-CoA <=> 3-Oxochol-4-en-24-oyl-CoA. 3,24-Dioxocholest-4-en-26-oyl-CoA + CoA <=> 3-Oxochol-4-en-24-oyl-CoA + Propanoyl-CoA (R13467, EC 2.3.1.16). Catalysed by acetyl-CoA acyltransferase: fadA.
- 3,22-Dioxochol-4-en-24-oyl-CoA <=> 3-Oxopregnene-20-carboxyl-CoA. 3,22-Dioxochol-4-en-24-oyl-CoA + CoA <=> 3-Oxopregnene-20-carboxyl-CoA + Acetyl-CoA (R13471, EC 2.3.1.16). Catalysed by acetyl-CoA acyltransferase: fadA.
- 3-[(3aS,4S,5R,7aS)-5-Hydroxy-7a-methyl-1-oxooctahydro-1H-inden-4-yl]-3-oxopropanoyl-CoA <=> (3aS,4S,5R,7aS)-5-Hydroxy-7a-methyl-1-oxooctahydro-1H-indene-4-carboxyl-CoA + Acetyl-CoA. 3-[(3aS,4S,5R,7aS)-5-Hydroxy-7a-methyl-1-oxooctahydro-1H-inden-4-yl]-3-oxopropanoyl-CoA + CoA <=> (3aS,4S,5R,7aS)-5-Hydroxy-7a-methyl-1-oxooctahydro-1H-indene-4-carboxyl-CoA + Acetyl-CoA (R13479, EC 2.3.1.16). Catalysed by acetyl-CoA acyltransferase: fadA.
- 9-Carboxy-6-methyl-3,7-dioxononanoyl-CoA <=> 7-Carboxy-4-methyl-5-oxoheptanoyl-CoA. 9-Carboxy-6-methyl-3,7-dioxononanoyl-CoA + CoA <=> 7-Carboxy-4-methyl-5-oxoheptanoyl-CoA + Acetyl-CoA (R13483, EC 2.3.1.16). Catalysed by acetyl-CoA acyltransferase: fadA.

The pathway described above: Microbial metabolism in diverse environments - Glutamicibacter arilaitensis
KEGG pathway aai01120

Modules complete in this genome:
- Formaldehyde assimilation, ribulose monophosphate pathway (M00345)
- Pentose phosphate pathway (Pentose phosphate cycle) (M00004)
- Pentose phosphate pathway, oxidative phase, glucose-6P => ribulose-5P (M00006)
- Pentose phosphate pathway, non-oxidative phase, fructose-6P => ribose-5P (M00007)
- Assimilatory sulfate reduction, sulfate => H2S (M00176)
- Methylcitrate cycle (M00982)

Related pathways:
- Glycolysis / Gluconeogenesis; Citrate cycle (TCA cycle); Pentose phosphate pathway; Fructose and mannose metabolism; Ascorbate and aldarate metabolism; Purine metabolism; Glycine, serine and threonine metabolism; Lysine biosynthesis; Lysine degradation; Tyrosine metabolism; Phenylalanine metabolism; Chlorocyclohexane and chlorobenzene degradation; Benzoate degradation; Fluorobenzoate degradation; Inositol phosphate metabolism; Pyruvate metabolism; Xylene degradation; Toluene degradation; Chloroalkane and chloroalkene degradation; Naphthalene degradation; Aminobenzoate degradation; Glyoxylate and dicarboxylate metabolism; Nitrotoluene degradation; Styrene degradation; Methane metabolism; Vitamin B6 metabolism; Nicotinate and nicotinamide metabolism; Pinene, camphor and geraniol degradation; Nitrogen metabolism; Sulfur metabolism
